Phenylalanine metabolism in Oxalobacter formigenes HOxBLS
Subsystem of AGORA 1.03 Oxalobacter formigenes HOxBLS, a genome-scale metabolic model of Oxalobacter formigenes HOxBLS. It holds 11 reactions and 9 genes.

1. 3-deoxy-D-arabino-heptulosonate 7-phosphate synthetase, EC 2.5.1.54
   D-Erythrose 4-phosphate + H2O + Phosphoenolpyruvate => 2-Dehydro-3-deoxy-D-arabino-heptonate 7-phosphate + phosphate  (cytosol)
   Genes: 556268.6.peg.2059

2. 3-dehydroquinate synthase, EC 4.2.3.4
   2-Dehydro-3-deoxy-D-arabino-heptonate 7-phosphate => 3-Dehydroquinate + phosphate  (cytosol)
   Genes: 556268.6.peg.2529

3. 3-dehydroquinate dehydratase, irreversible, EC 4.2.1.10
   3-Dehydroquinate => 3-Dehydroshikimate + H2O  (cytosol)
   Genes: 556268.6.peg.1951

4. shikimate dehydrogenase, EC 1.1.1.25, 1.1.1.282
   3-Dehydroshikimate + H+ + NADPH <=> NADP+ + Shikimate  (cytosol)
   Genes: 556268.6.peg.1945

5. shikimate kinase, EC 2.7.1.71
   ATP + Shikimate => ADP + H+ + Shikimate 5-phosphate  (cytosol)
   Genes: 556268.6.peg.2529

6. 3-phosphoshikimate 1-carboxyvinyltransferase, EC 2.5.1.19
   Phosphoenolpyruvate + Shikimate 5-phosphate <=> 5-O-(1-Carboxyvinyl)-3-phosphoshikimate + phosphate  (cytosol)
   Genes: 556268.6.peg.2656

7. chorismate synthase, EC 4.2.3.5
   5-O-(1-Carboxyvinyl)-3-phosphoshikimate => chorismate + phosphate  (cytosol)
   Genes: 556268.6.peg.1696

8. chorismate mutase, EC 5.4.99.5
   chorismate => Prephenate  (cytosol)
   Genes: 556268.6.peg.2653

9. L-arogenate:2-oxoglutarate aminotransferase
   L-Arogenate + Oxaloacetate <=> L-aspartate(1-) + Prephenate  (cytosol)
   Genes: 556268.6.peg.2654

10. prephenate dehydratase, EC 4.2.1.51, 4.2.1.91
   H+ + Prephenate => CO2 + H2O + keto-phenylpyruvate  (cytosol)
   Genes: 556268.6.peg.2653

11. Phenylalanine Transaminase, EC 2.6.1.1, 2.6.1.5, 2.6.1.57
   2-Oxoglutarate + L-phenylalanine <=> L-glutamate(1-) + keto-phenylpyruvate  (cytosol)
   Genes: 556268.6.peg.2370 or 556268.6.peg.2654

Genes: 556268.6.peg.2653, 556268.6.peg.1696, 556268.6.peg.2059, 556268.6.peg.2529, 556268.6.peg.1951, 556268.6.peg.2654, 556268.6.peg.2370, 556268.6.peg.2656, 556268.6.peg.1945